AGORA2 Escherichia coli 96 0939: Sulfur metabolism
Organism: Escherichia coli 96 0939
12 reactions and 21 genes.

1. S-Alkyl-L-cysteine S-oxide alkyl-sulfenate-lyase (ACOASL)
   S-Alkyl-L-cysteine S-oxide ⇌ 2-aminoacrylic acid + Alkyl sulfenate  (cytosol)
   Genes: WP_001302355.1 or BE40_RS06905

2. thiol-containing-reductant:hydroperoxide oxidoreductase (H2O2OR)
   2 Aryl thiol + Hydroperoxide ⇌ H2O + alcohol + Oxidized thiol-containing reductant (R-S-S-R)  (cytosol)
   Genes: WP_001068682.1 or WP_000152320.1

3. S-Methyl-3-phospho-1-thio-D-glycerate phosphohydrolase (MPTGPH)
   H2O + S-Methyl-3-phospho-1-thio-D-glycerate ⇌ H+ + S-Methyl-1-thio-D-glycerate + phosphate  (cytosol)
   Genes: BE40_RS05250 or WP_000032691.1

4. Sulfoacetaldehyde acetyltransferase (SACALDACT), EC 2.3.3.15
   phosphate + Sulfoacetaldehyde → Acetyl phosphate + H+ + Sulfite  (cytosol)
   Genes: BE40_RS22430 or WP_001285914.1

5. sulfite reductase (NADPH2) (SULRi), EC 1.8.1.2
   5 H+ + 3 NADPH + Sulfite → 3 H2O + Hydrogen sulfide + 3 NADP+  (cytosol)
   Genes: 1005412.3.3625_14.peg or 1005412.3.3626_15.peg

6. Thiosulfate thiol sulfurtransferase (TSULST)
   2 Reduced glutathione + thiosulfate(2-) ⇌ Oxidized glutathione + Hydrogen sulfide + Sulfite  (cytosol)
   Genes: WP_000144581.1

7. Thiosulfate Sulfurtransferase (THSFST), EC 2.8.1.1
   hydrogen cyanide + thiosulfate(2-) ⇌ H+ + Sulfite + thiocyanate  (cytosol)
   Genes: BE40_RS05045

8. Sulfate adenyltransferase (SADT2), EC 2.7.7.4
   ATP + GTP + H2O + sulfate → 5-adenylyl sulfate(2-) + GDP + phosphate + Diphosphate  (cytosol)
   Genes: BE40_RS08215 and (WP_000372111.1 or BE40_RS08210)

9. Taurine dioxygenase (TAUDO), EC 1.14.11.17
   2-Oxoglutarate + O2 + Taurine → Aminoacetaldehyde + CO2 + H+ + Sulfite + Succinate  (cytosol)
   Genes: BE40_RS22255

10. FMN-dependent monooxygenase taurine (TFMO2)
   Reduced FMN + O2 + Taurine → Aminoacetaldehyde + FMN + H2O + H+ + Sulfite  (cytosol)
   Genes: WP_000055981.1 or BE40_RS11515

11. AMP,sulfite:thioredoxin-disulfide oxidoreductase(adenosine-5-phosphosulfate-forming) (PAAMOR), EC 1.8.4.10
   H2O + Phosphoadenosine phosphosulfate + Reduced thioredoxin → AMP + 2 H+ + phosphate + Sulfite + Oxidized thioredoxin  (cytosol)
   Genes: BE40_RS08160 and unknown gene

12. Thioredoxin reductase (EC 1.8.1.9) (TRDRr)
   H+ + NADPH + Oxidized thioredoxin ⇌ NADP+ + Reduced thioredoxin  (cytosol)
   Genes: WP_000537418.1 or BE40_RS11290